One subsystem of AGORA2 Bacillus atrophaeus ATCC 9372 1, a genome-scale metabolic model of Bacillus atrophaeus ATCC 9372 1, version 2.01: 3 reactions and 5 genes.

1. heptosyltransferase IV (LPS core synthesis), EC 2.4.1.56
   ADP-L-glycero-D-manno-heptose + glucosyl-glucosyl-galactosyl-glucosyl-inner core oligosaccharide lipid A → ADP + core oligosaccharide lipid A + H+  (cytosol)
   Genes: BATRMS_RS02950

2. 3-deoxy-manno-octulosonate cytidylyltransferase, EC 2.7.7.38
   CTP + 3-Deoxy-D-manno-2-octulosonate → CMP-3-deoxy-D-manno-octulosonate + Diphosphate  (cytosol)
   Genes: WP_003328909.1 or BATRMS_RS05565

3. dTDP-4-dehydrorhamnose reductase, reversible, EC 1.1.1.133
   dTDP-4-dehydro-6-deoxy-L-mannose(2-) + H+ + NADPH ⇌ dTDP-L-rhamnose + NADP+  (cytosol)
   Genes: (BATRMS_RS01745 or BATRMS_RS01740) or (BATRMS_RS01745 or BATRMS_RS01740)

Subsystem: Lipopolysaccharide biosynthesis